Folate transport and metabolism - Acinetobacter sp. Tol 5
KEGG pathway aciz04981
Organism: Acinetobacter sp. Tol 5 (Prokaryotes > Bacteria > other Gammaproteobacteria > Acinetobacter)
Derived from the reference map by orthology, which does not show that the pathway is active here.
Class: Organismal Systems > Digestive system

Genes
* dfrA17 (TOL5_06460): dihydrofolate reductase [K00287; EC 1.5.1.3]
* metH (TOL5_33790): 5-methyltetrahydrofolate--homocysteine methyltransferase [K00548; EC 2.1.1.13]
* thyA (TOL5_06470): thymidylate synthase [K00560; EC 2.1.1.45]
* glyA (TOL5_29340): glycine hydroxymethyltransferase [K00600; EC 2.1.2.1]
* TOL5_31670: 5-formyltetrahydrofolate cyclo-ligase [K01934; EC 6.3.3.2]
